Pyrimidine catabolism in Acinetobacter baumannii Canada BC 5
Subsystem of AGORA2 Acinetobacter baumannii Canada BC 5, a genome-scale metabolic model of Acinetobacter baumannii Canada BC 5, version 2.01. It holds 8 reactions and 5 genes.

- dUTP + H2O -> dUMP + H+ + Diphosphate in the cytosol. DUTP Diphosphatase (EC 3.6.1.-, 3.6.1.23, 3.6.1.9), encoded by ACINBC5_RS06735.
- dUMP + H2O -> Deoxyuridine + phosphate in the cytosol. 5-Nucleotidase (dUMP) (EC 3.1.3.5, 3.1.3.89), encoded by ACINBC5_RS11615 or (ACINBC5_RS11805 or ACINBC5_RS15440).
- dCMP + H2O -> Deoxycytidine + phosphate in the cytosol. 5-Nucleotidase (dCMP) (EC 3.1.3.5, 3.1.3.89), encoded by ACINBC5_RS11615.
- CMP + H2O -> Cytidine + phosphate in the cytosol. 5-Nucleotidase (CMP) (EC 3.1.3.5, 3.1.3.91), encoded by ACINBC5_RS11615.
- cytosine + alpha-D-Ribose 1-phosphate <-> Cytidine + phosphate in the cytosol. pyrimidine nucleoside phosphorylase cytosine (EC 2.4.2.2), no gene assigned.
- dTMP + H2O -> phosphate + Thymidine in the cytosol. 5-Nucleotidase (dTMP) (EC 3.1.3.35, 3.1.3.5, 3.1.3.89), encoded by ACINBC5_RS11615.
- H2O + P1,P4-Bis(5-uridyl) tetraphosphate; UppppU <-> 2 H+ + UMP + UTP in the cytosol. P1,P4-Bis(5-nucleosyl)-tetraphosphate nucleotidohydrolase (EC 3.6.1.17), encoded by ACINBC5_RS11195.
- H2O + UMP -> phosphate + Uridine in the cytosol. 5-Nucleotidase (UMP) (EC 3.1.3.5), encoded by ACINBC5_RS11615.